Cardiolipin Biosynthesis CL(18:2(9Z,12Z)/20:2(11Z,14Z)/22:6(4Z,7Z,10Z,13Z,16Z,19Z)/16:0) (SMP0658073)

Organism: Rattus norvegicus
Category: Metabolite Pathway / Metabolic

Summary
Cardiolipin (CL) is an important component of the inner mitochondrial membrane where it constitutes about 20% of the total lipid composition. It is essential for the optimal function of numerous enzymes that are involved in mitochondrial energy metabolism (Wikipedia). Cardiolipin biosynthesis occurs mainly in the mitochondria, but there also exists an alternative synthesis route for CDP-diacylglycerol that takes place in the endoplasmic reticulum. This second route may supplement this pathway. All membrane-localized enzymes are coloured dark green in the image. First, dihydroxyacetone phosphate (or glycerone phosphate) from glycolysis is used by the cytosolic enzyme glycerol-3-phosphate dehydrogenase [NAD(+)] to synthesize sn-glycerol 3-phosphate. Second, the mitochondrial outer membrane enzyme glycerol-3-phosphate acyltransferase esterifies an acyl-group to the sn-1 position of sn-glycerol 3-phosphate to form 1-acyl-sn-glycerol 3-phosphate (lysophosphatidic acid or LPA). Third, the enzyme 1-acyl-sn-glycerol-3-phosphate acyltransferase converts LPA into phosphatidic acid (PA or 1,2-diacyl-sn-glycerol 3-phosphate) by esterifying an acyl-group to the sn-2 position of the glycerol backbone. PA is then transferred to the inner mitochondrial membrane to continue cardiolipin synthesis. Fourth, magnesium-dependent phosphatidate cytidylyltransferase catalyzes the conversion of PA into CDP-diacylglycerol. Fifth, CDP-diacylglycerol--glycerol-3-phosphate 3-phosphatidyltransferase synthesizes phosphatidylglycerophosphate (PGP). Sixth, phosphatidylglycerophosphatase and protein-tyrosine phosphatase dephosphorylates PGP to form phosphatidylglycerol (PG). Last, cardiolipin synthase catalyzes the synthesis of cardiolipin by transferring a phosphatidyl group from a second CDP-diacylglycerol to PG. It requires a divalent metal cation cofactor.

References
PMID 15057822, PMID 22673903, PMID 15489334, PMID 15632090